Citrate cycle (TCA cycle) in Cytophaga hutchinsonii ATCC 33406
Subsystem of Cytophaga hutchinsonii ATCC 33406 (ModelSEED/ProjectNotebooks), a genome-scale metabolic model of Cytophaga hutchinsonii ATCC 33406. It holds 11 reactions and 10 genes.
The model file names no subsystems; reactions are grouped by the subsystem or pathway that their identifiers have in BiGG, VMH, KEGG or MetaCyc, so a group may be only a fragment of its pathway.

reaction | equation | compartment | EC | gene rule | PMID
rxn00799: (S)-Malate hydro-lyase | L-Malate ⇌ H2O + Fumarate | cytosol | 4.2.1.2 | peg_3491 | -
rxn01388: isocitrate hydro-lyase | Isocitrate ⇌ H2O + cis-Aconitate | cytosol | 4.2.1.3 | peg_2134 | -
rxn00974: citrate hydro-lyase | Citrate ⇌ H2O + cis-Aconitate | cytosol | 4.2.1.3, 4.2.1.4 | peg_2134 | -
rxn01387: Isocitrate:NADP+ oxidoreductase (decarboxylating) | Isocitrate + NADP ⇌ H+ + NADPH + Oxalosuccinate | cytosol | 1.1.1.42 | peg_1170 | -
rxn00199: Oxalosuccinate:NADP+ oxidoreductase (decarboxylating) | H+ + Oxalosuccinate → CO2 + 2-Oxoglutarate | cytosol | 1.1.1.42, 4.1.1.- | peg_1170 | -
rxn00441: 2-Oxoglutarate:Thiamin diphosphate 2-oxidoreductase(decarboxylating | H+ + TPP + 2-Oxoglutarate → 3-Carboxy-1-hydroxypropyl-ThPP + CO2 | cytosol | 1.2.4.2 | peg_3207 | -
rxn02376: 3-Carboxy-1-hydroxypropyl-ThPP:lipoamde | 3-Carboxy-1-hydroxypropyl-ThPP + Lipoamide ⇌ S-Succinyldihydrolipoamide + TPP | cytosol | 1.2.4.2 | peg_3207 | -
rxn01872: succinyl-CoA:enzyme N6-(dihydrolipoyl)lysine S-succinyltransferase | Dihydrolipoamide + Succinyl-CoA ⇌ S-Succinyldihydrolipoamide + CoA | cytosol | 2.3.1.61 | peg_3206 | -
rxn00285: Succinate:CoA ligase (ADP-forming) | ATP + Succinate + CoA ⇌ Succinyl-CoA + ADP + Phosphate | cytosol | 6.2.1.5 | peg_1983 or peg_2150 or peg_2308 | -
rxn00248: (S)-malate:NAD+ oxidoreductase | L-Malate + NAD ⇌ Oxaloacetate + H+ + NADH | cytosol | 1.1.1.299, 1.1.1.37 | peg_2886 | -
rxn00256: Citrate oxaloacetate-lyase ((pro-3S)-CH2COO- -> acetyl-CoA) | H2O + Oxaloacetate + Acetyl-CoA → Citrate + H+ + CoA | cytosol | 2.3.3.1, 2.3.3.16, 2.3.3.3 | peg_1219 | -